Organism: Homo sapiens
Category: Metabolite Pathway / Metabolic

## Description
A triglyceride (TG, triacylglycerol, TAG, or triacylglyceride) is an ester derived from glycerol and three fatty acids. Triglycerides are the main constituents of body fat in humans and other animals, as well as vegetable fat. They are also present in the blood to enable the bidirectional transference of adipose fat and blood glucose from the liver, and are a major component of human skin oils. (Wikipedia) De novo biosynthesis of triglycerides is also known as the phosphatidic acid pathway, and it is mainly associated with the liver and adipose tissue. All membrane-localized enzymes are coloured dark green in the image. First, dihydroxyacetone phosphate (or glycerone phosphate) from glycolysis is used by the cytosolic enzyme glycerol-3-phosphate dehydrogenase [NAD(+)] to synthesize sn-glycerol 3-phosphate. Second, the mitochondrial outer membrane enzyme glycerol-3-phosphate acyltransferase esterifies an acyl-group to the sn-1 position of sn-glycerol 3-phosphate to form 1-acyl-sn-glycerol 3-phosphate (lysophosphatidic acid or LPA). The next three steps are localized to the endoplasmic reticulum membrane. The enzyme 1-acyl-sn-glycerol-3-phosphate acyltransferase converts LPA into phosphatidic acid (1,2-diacyl-sn-glycerol 3-phosphate) by esterifying an acyl-group to the sn-2 position of the glycerol backbone. Next, magnesium-dependent phosphatidate phosphatase catalyzes the conversion of phosphatidic acid into diacylglycerol. Last, the enzyme diacylglycerol O-acyltransferase synthesizes triacylglycerol from diacylglycerol and a fatty acyl-CoA.

## Reactions
1. NADH + Dihydroxyacetone phosphate + Hydrogen Ion => NAD + Glycerol 3-phosphate; catalyst: Glycerol-3-phosphate dehydrogenase [NAD(+)], cytoplasmic (GPD1)
2. Glycerol 3-phosphate + cis-Vaccenoyl-CoA => Coenzyme A + LPA(18:1(11Z)/0:0); catalyst: Glycerol-3-phosphate acyltransferase 1, mitochondrial (GPAM)
3. Tetracosanoyl-CoA + LPA(18:1(11Z)/0:0) => Coenzyme A + PA(18:1(11Z)/24:0); catalyst: 1-acyl-sn-glycerol-3-phosphate acyltransferase alpha (AGPAT1)
4. Water + PA(18:1(11Z)/24:0) => DG(18:1(11Z)/24:0/0:0) + Phosphate; catalyst: Phosphatidate phosphatase LPIN1 (LPIN1)
5. Gondoyl-CoA + DG(18:1(11Z)/24:0/0:0) => Coenzyme A + TG(18:1(11Z)/24:0/20:1(11Z)); catalyst: Diacylglycerol O-acyltransferase 1 (DGAT1)

## Linked pathways
Glycolysis via Dihydroxyacetone phosphate

## Proteins
Glycerol-3-phosphate acyltransferase 1, mitochondrial (GPAM, Q9HCL2); Glycerol-3-phosphate dehydrogenase [NAD(+)], cytoplasmic (GPD1, P21695); 1-acyl-sn-glycerol-3-phosphate acyltransferase alpha (AGPAT1, Q99943); Diacylglycerol O-acyltransferase 1 (DGAT1, O75907); Phosphatidate phosphatase LPIN1 (LPIN1, Q14693)

## Metabolites
Coenzyme A; DG(18:1(11Z)/24:0/0:0); Dihydroxyacetone phosphate; Glycerol 3-phosphate; Gondoyl-CoA; Hydrogen Ion; LPA(18:1(11Z)/0:0); NAD; NADH; PA(18:1(11Z)/24:0); Phosphate; TG(18:1(11Z)/24:0/20:1(11Z)); Tetracosanoyl-CoA; Water; cis-Vaccenoyl-CoA

## References
PMID 18238778, PMID 21873652, PMID 16214399, PMID 8944226, PMID 24549054, PMID 7772607, PMID 14702039, PMID 17974005

Pathway: De Novo Triacylglycerol Biosynthesis TG(18:1(11Z)/24:0/20:1(11Z)) (SMP0021764, PW022639)